Pathway: One carbon pool by folate - Alteromonas sp. RKMC-009
KEGG pathway alr00670
Organism: Alteromonas sp. RKMC-009 (Prokaryotes > Bacteria > other Gammaproteobacteria > Alteromonas)
Genes are placed on KEGG's reference pathway by orthology. The organism may not use every step.
Class: Metabolism > Metabolism of cofactors and vitamins

C1-unit interconversion, prokaryotes (module M00140, partly present)
1) Tetrahydrofolate <=> 5,10-Methylenetetrahydrofolate. 5,10-Methylenetetrahydrofolate + Glycine + H2O <=> Tetrahydrofolate + L-Serine (R00945, EC 2.1.2.1). Catalysed by glycine hydroxymethyltransferase: DS731_15005, DS731_14175.
2) 5,10-Methylenetetrahydrofolate <=> 5,10-Methenyltetrahydrofolate. 5,10-Methylenetetrahydrofolate + NADP+ <=> 5,10-Methenyltetrahydrofolate + NADPH (R01220, EC 1.5.1.5). Catalysed by methylenetetrahydrofolate dehydrogenase (NADP+) / methenyltetrahydrofolate cyclohydrolase: folD (DS731_14505).
3) 5,10-Methenyltetrahydrofolate <=> 10-Formyltetrahydrofolate. 5,10-Methenyltetrahydrofolate + H2O <=> 10-Formyltetrahydrofolate + H+ (R01655, EC 3.5.4.9). Catalysed by methylenetetrahydrofolate dehydrogenase (NADP+) / methenyltetrahydrofolate cyclohydrolase: folD.
4) 10-Formyltetrahydrofolate <=> Tetrahydrofolate. Reaction R00943. No gene is listed for this step.

Further reactions
  5-Methyltetrahydrofolate <=> Tetrahydrofolate. 5-Methyltetrahydrofolate + L-Homocysteine <=> Tetrahydrofolate + L-Methionine (R00946, EC 2.1.1.13). Catalysed by 5-methyltetrahydrofolate--homocysteine methyltransferase: metH (DS731_06695).
  Tetrahydrofolate <=> 5,10-Methylenetetrahydrofolate. [Protein]-S8-aminomethyldihydrolipoyllysine + Tetrahydrofolate <=> Dihydrolipoylprotein + 5,10-Methylenetetrahydrofolate + Ammonia (R04125, EC 2.1.2.10). Catalysed by glycine cleavage system T protein (aminomethyltransferase): gcvT (DS731_15310).
  5,10-Methylenetetrahydrofolate <=> Dihydrofolate. dUMP + 5,10-Methylenetetrahydrofolate <=> Dihydrofolate + dTMP (R02101, EC 2.1.1.45). Catalysed by thymidylate synthase: DS731_03465.
  Dihydrofolate <=> Tetrahydrofolate. Tetrahydrofolate + NAD+ <=> Dihydrofolate + NADH + H+ (R00936, EC 1.5.1.3). Catalysed by dihydrofolate reductase: folA (DS731_03355); dihydromonapterin reductase / dihydrofolate reductase: folM (DS731_18190).
  Dihydrofolate <=> Tetrahydrofolate. Tetrahydrofolate + NADP+ <=> Dihydrofolate + NADPH + H+ (R00939, EC 1.5.1.3). Catalysed by dihydrofolate reductase: folA; dihydromonapterin reductase / dihydrofolate reductase: folM.
  5,10-Methylenetetrahydrofolate <=> Tetrahydrofolate. 5,10-Methylenetetrahydrofolate + dUMP + NADPH + H+ <=> Tetrahydrofolate + dTMP + NADP+ (R06613, EC 2.1.1.148). Catalysed by thymidylate synthase (FAD): DS731_09855.
  5,10-Methylenetetrahydrofolate => 5-Methyltetrahydrofolate. 5-Methyltetrahydrofolate + NAD+ <=> 5,10-Methylenetetrahydrofolate + NADH + H+ (R07168, EC 1.5.1.54). Catalysed by methylenetetrahydrofolate reductase (NADH): metF (DS731_03015).
  5,10-Methenyltetrahydrofolate => Folinic acid. Folinic acid <=> 5,10-Methenyltetrahydrofolate + H2O (R02300, EC 2.1.2.10). Catalysed by glycine cleavage system T protein (aminomethyltransferase): gcvT.
  Folinic acid => 5,10-Methenyltetrahydrofolate. ATP + Folinic acid + H+ <=> ADP + Orthophosphate + 5,10-Methenyltetrahydrofolate (R02301, EC 6.3.3.2). Catalysed by 5-formyltetrahydrofolate cyclo-ligase: DS731_15370.
  5,10-Methenyltetrahydrofolate => Tetrahydrofolate. 5'-Phosphoribosylglycinamide + 5,10-Methenyltetrahydrofolate + H2O <=> 5'-Phosphoribosyl-N-formylglycinamide + Tetrahydrofolate (R04326, EC 2.1.2.2). Catalysed by phosphoribosylglycinamide formyltransferase 1: purN (DS731_11535).
  10-Formyltetrahydrofolate => Tetrahydrofolate. 10-Formyltetrahydrofolate + H2O <=> Formate + Tetrahydrofolate (R00944, EC 3.5.1.10). Catalysed by formyltetrahydrofolate deformylase: purU (DS731_19170).
  10-Formyltetrahydrofolate => Tetrahydrofolate. L-Methionyl-tRNA + 10-Formyltetrahydrofolate <=> Tetrahydrofolate + N-Formylmethionyl-tRNA (R03940, EC 2.1.2.9). Catalysed by methionyl-tRNA formyltransferase: DS731_00100.
  10-Formyltetrahydrofolate <=> Tetrahydrofolate. 10-Formyltetrahydrofolate + 5'-Phosphoribosylglycinamide <=> Tetrahydrofolate + 5'-Phosphoribosyl-N-formylglycinamide (R04325, EC 2.1.2.2). Catalysed by phosphoribosylglycinamide formyltransferase 1: purN.
  10-Formyltetrahydrofolate <=> Tetrahydrofolate. 10-Formyltetrahydrofolate + 1-(5'-Phosphoribosyl)-5-amino-4-imidazolecarboxamide <=> Tetrahydrofolate + 1-(5'-Phosphoribosyl)-5-formamido-4-imidazolecarboxamide (R04560, EC 2.1.2.3). Catalysed by phosphoribosylaminoimidazolecarboxamide formyltransferase / IMP cyclohydrolase: purH (DS731_20780).
  Folate => Tetrahydrofolate. Tetrahydrofolate + 2 NAD+ <=> Folate + 2 NADH + 2 H+ (R00937, EC 1.5.1.3). Catalysed by dihydrofolate reductase: folA.
  Folate => Tetrahydrofolate. Tetrahydrofolate + 2 NADP+ <=> Folate + 2 NADPH + 2 H+ (R00940, EC 1.5.1.3). Catalysed by dihydrofolate reductase: folA.
  Folate <=> Dihydrofolate. Dihydrofolate + NAD+ <=> Folate + NADH + H+ (R02235, EC 1.5.1.3). Catalysed by dihydrofolate reductase: folA.
  Folate <=> Dihydrofolate. Dihydrofolate + NADP+ <=> Folate + NADPH + H+ (R02236, EC 1.5.1.3). Catalysed by dihydrofolate reductase: folA.

Modules complete in this genome
  Tetrahydrofolate biosynthesis, GTP => THF (M00126)
  Glycine cleavage system (M00621)
